Metabolic pathways - Oryza brachyantha (malo sina) (part 4 of 13)
KEGG pathway obr01100
Organism: Oryza brachyantha (malo sina) (Eukaryotes > Plants > Monocots > Grass family)
The steps and any description are KEGG's general ones. This genome's genes are matched to them by orthology.

## Ascorbate biosynthesis, plants, fructose-6P => ascorbate (module M00114, complete in this genome)
6) beta-L-Galactose 1-phosphate <=> L-Galactose. beta-L-Galactose 1-phosphate + H2O <=> L-Galactose + Orthophosphate (R07674, EC 3.1.3.93). Catalysed by inositol-phosphate phosphatase / L-galactose 1-phosphate phosphatase: 102705514; inositol-phosphate phosphatase / L-galactose 1-phosphate phosphatase / histidinol-phosphatase: 102719163.
7) L-Galactose <=> L-Galactono-1,4-lactone. L-Galactose + NAD+ <=> L-Galactono-1,4-lactone + NADH + H+ (R07675, EC 1.1.1.316). Catalysed by L-galactose dehydrogenase: 102719064.
8) L-Galactono-1,4-lactone <=> Ascorbate. L-Galactono-1,4-lactone + 2 Ferricytochrome c <=> Ascorbate + 2 Ferrocytochrome c + 2 H+ (R00640, EC 1.3.2.3). Catalysed by L-galactono-1,4-lactone dehydrogenase: 102701949, 102720290.

## Gibberellin A12 biosynthesis, plants, GAPP => GA12 (module M00927, complete in this genome)
1) Geranylgeranyl diphosphate <=> ent-Copalyl diphosphate (R02068, EC 5.5.1.13). Catalysed by ent-copalyl diphosphate synthase: 102712336.
2) ent-Copalyl diphosphate <=> ent-Kaurene. ent-Copalyl diphosphate <=> ent-Kaurene + Diphosphate (R05092, EC 4.2.3.19). Catalysed by ent-kaurene synthase: 102721543.
3) ent-Kaurene <=> Kaur-16-en-18-ol. ent-Kaurene + [Reduced NADPH---hemoprotein reductase] + Oxygen <=> Kaur-16-en-18-ol + [Oxidized NADPH---hemoprotein reductase] + H2O (R06291, EC 1.14.14.86). Catalysed by ent-kaurene oxidase: 102719778.
4) Kaur-16-en-18-ol <=> Kaur-16-en-18-al. Kaur-16-en-18-ol + [Reduced NADPH---hemoprotein reductase] + Oxygen <=> Kaur-16-en-18-al + [Oxidized NADPH---hemoprotein reductase] + 2 H2O (R06292, EC 1.14.14.86). Catalysed by ent-kaurene oxidase: 102719778.
5) Kaur-16-en-18-al <=> Kaur-16-en-18-oic acid. Kaur-16-en-18-al + [Reduced NADPH---hemoprotein reductase] + Oxygen <=> Kaur-16-en-18-oic acid + [Oxidized NADPH---hemoprotein reductase] + H2O (R06293, EC 1.14.14.86). Catalysed by ent-kaurene oxidase: 102719778.
6) Kaur-16-en-18-oic acid <=> ent-7alpha-Hydroxykaur-16-en-19-oic acid. Kaur-16-en-18-oic acid + [Reduced NADPH---hemoprotein reductase] + Oxygen <=> ent-7alpha-Hydroxykaur-16-en-19-oic acid + [Oxidized NADPH---hemoprotein reductase] + H2O (R06294, EC 1.14.14.107). Catalysed by ent-kaurenoic acid monooxygenase: 102701360.
7) ent-7alpha-Hydroxykaur-16-en-19-oic acid <=> Gibberellin A12 aldehyde. ent-7alpha-Hydroxykaur-16-en-19-oic acid + [Reduced NADPH---hemoprotein reductase] + Oxygen <=> Gibberellin A12 aldehyde + [Oxidized NADPH---hemoprotein reductase] + 2 H2O (R06295, EC 1.14.14.107). Catalysed by ent-kaurenoic acid monooxygenase: 102701360.
8) Gibberellin A12 aldehyde <=> Gibberellin A12. Gibberellin A12 aldehyde + [Reduced NADPH---hemoprotein reductase] + Oxygen <=> Gibberellin A12 + [Oxidized NADPH---hemoprotein reductase] + H2O (R06297, EC 1.14.14.107). Catalysed by ent-kaurenoic acid monooxygenase: 102701360.

## Gibberellin A4/A1 biosynthesis, plants, GA12/GA53 => GA4/GA1 (module M00928, complete in this genome)
1) Gibberellin A12 <=> Gibberellin A15 open lactone. Gibberellin A12 + 2-Oxoglutarate + Oxygen <=> Gibberellin A15 open lactone + Succinate + CO2 (R06322, EC 1.14.11.12). Catalysed by gibberellin-44 dioxygenase: 102710842, 102713346, 102721738, 102721943.
2) Gibberellin A15 open lactone <=> Gibberellin A24. Gibberellin A15 open lactone + 2-Oxoglutarate + Oxygen <=> Gibberellin A24 + Succinate + CO2 + H2O (R06323, EC 1.14.11.12). Catalysed by gibberellin-44 dioxygenase: 102710842, 102713346, 102721738, 102721943.
3) Gibberellin A24 <=> Gibberellin A9. Gibberellin A24 <=> Gibberellin A9 + CO2 (R06326, EC 1.14.11.12). Catalysed by gibberellin-44 dioxygenase: 102710842, 102713346, 102721738, 102721943.
4) Gibberellin A9 <=> Gibberellin A4. Gibberellin A9 + 2-Oxoglutarate + Oxygen <=> Gibberellin A4 + Succinate + CO2 (R06336, EC 1.14.11.15). Catalysed by gibberellin 3beta-dioxygenase: 107304765.
5) New starting compound: Gibberellin A53 <=> Gibberellin A44 diacid. Gibberellin A53 + 2-Oxoglutarate + Oxygen <=> Gibberellin A44 diacid + Succinate + CO2 (R05097, EC 1.14.11.12). Catalysed by gibberellin-44 dioxygenase: 102710842, 102713346, 102721738, 102721943.
6) Gibberellin A44 diacid <=> Gibberellin A19. Gibberellin A44 diacid + 2-Oxoglutarate + Oxygen <=> Gibberellin A19 + Succinate + CO2 + H2O (R03806, EC 1.14.11.12). Catalysed by gibberellin-44 dioxygenase: 102710842, 102713346, 102721738, 102721943.
7) Gibberellin A19 <=> Gibberellin A20. Gibberellin A19 + 2 2-Oxoglutarate + 2 Oxygen <=> Gibberellin A20 + 3 CO2 + 2 Succinate + H2O (R03807, EC 1.14.11.12). Catalysed by gibberellin-44 dioxygenase: 102710842, 102713346, 102721738, 102721943.
8) Gibberellin A20 <=> Gibberellin A1. Gibberellin A20 + 2-Oxoglutarate + Oxygen <=> Gibberellin A1 + Succinate + CO2 (R03009, EC 1.14.11.15). Catalysed by gibberellin 3beta-dioxygenase: 107304765.

## Shikimate pathway, phosphoenolpyruvate + erythrose-4P => chorismate (module M00022, complete in this genome)
1) Phosphoenolpyruvate + D-Erythrose 4-phosphate <=> 2-Dehydro-3-deoxy-D-arabino-heptonate 7-phosphate. Phosphoenolpyruvate + D-Erythrose 4-phosphate + H2O <=> 2-Dehydro-3-deoxy-D-arabino-heptonate 7-phosphate + Orthophosphate (R01826, EC 2.5.1.54). Catalysed by 3-deoxy-7-phosphoheptulonate synthase: 102701806, 102714481, 102714679, 102716338.
2) 2-Dehydro-3-deoxy-D-arabino-heptonate 7-phosphate <=> 3-Dehydroquinate. 2-Dehydro-3-deoxy-D-arabino-heptonate 7-phosphate <=> 3-Dehydroquinate + Orthophosphate (R03083, EC 4.2.3.4). Catalysed by 3-dehydroquinate synthase: 102714768.
3) 3-Dehydroquinate <=> 3-Dehydroshikimate. 3-Dehydroquinate <=> 3-Dehydroshikimate + H2O (R03084, EC 4.2.1.10). Catalysed by 3-dehydroquinate dehydratase / shikimate dehydrogenase: 102699998, 102718704, 121055959.
4) 3-Dehydroshikimate <=> Shikimate. Shikimate + NADP+ <=> 3-Dehydroshikimate + NADPH + H+ (R02413, EC 1.1.1.25). Catalysed by 3-dehydroquinate dehydratase / shikimate dehydrogenase: 102699998, 102718704, 121055959.
5) Shikimate <=> Shikimate 3-phosphate. ATP + Shikimate <=> ADP + Shikimate 3-phosphate (R02412, EC 2.7.1.71). Catalysed by shikimate kinase: 102702089, 102705085, 102705699.
6) Shikimate 3-phosphate <=> 5-O-(1-Carboxyvinyl)-3-phosphoshikimate. Phosphoenolpyruvate + Shikimate 3-phosphate <=> Orthophosphate + 5-O-(1-Carboxyvinyl)-3-phosphoshikimate (R03460, EC 2.5.1.19). Catalysed by 3-phosphoshikimate 1-carboxyvinyltransferase: 102709005.
7) 5-O-(1-Carboxyvinyl)-3-phosphoshikimate <=> Chorismate. 5-O-(1-Carboxyvinyl)-3-phosphoshikimate <=> Chorismate + Orthophosphate (R01714, EC 4.2.3.5). Catalysed by chorismate synthase: 102700417.

## C5 isoprenoid biosynthesis, mevalonate pathway (module M00095, complete in this genome)
1) Acetyl-CoA <=> Acetoacetyl-CoA. Reaction R00238 (102710531, 102712566, 102707435, 102720408), as in step 28 of module M00087.
2) Acetoacetyl-CoA + Acetyl-CoA <=> (S)-3-Hydroxy-3-methylglutaryl-CoA. (S)-3-Hydroxy-3-methylglutaryl-CoA + CoA <=> Acetyl-CoA + H2O + Acetoacetyl-CoA (R01978, EC 2.3.3.10). Catalysed by hydroxymethylglutaryl-CoA synthase: 102709671, 102713572, 102716482.
3) (S)-3-Hydroxy-3-methylglutaryl-CoA <=> (R)-Mevalonate. (R)-Mevalonate + CoA + 2 NADP+ <=> (S)-3-Hydroxy-3-methylglutaryl-CoA + 2 NADPH + 2 H+ (R02082, EC 1.1.1.34). Catalysed by hydroxymethylglutaryl-CoA reductase (NADPH): 102709438, 102714400, 102718298.
4) (R)-Mevalonate <=> (R)-5-Phosphomevalonate. ATP + (R)-Mevalonate <=> ADP + (R)-5-Phosphomevalonate (R02245, EC 2.7.1.36). Catalysed by mevalonate kinase: 102713678.
5) (R)-5-Phosphomevalonate <=> (R)-5-Diphosphomevalonate. ATP + (R)-5-Phosphomevalonate <=> ADP + (R)-5-Diphosphomevalonate (R03245, EC 2.7.4.2). Catalysed by phosphomevalonate kinase: 102722564.
6) (R)-5-Diphosphomevalonate <=> Isopentenyl diphosphate. ATP + (R)-5-Diphosphomevalonate <=> ADP + Orthophosphate + Isopentenyl diphosphate + CO2 (R01121, EC 4.1.1.33). Catalysed by diphosphomevalonate decarboxylase: 102702719.
7) Isopentenyl diphosphate <=> Dimethylallyl diphosphate. Reaction R01123 (102716694, 102717813), as in step 8 of module M00096.

## Tryptophan biosynthesis, chorismate => tryptophan (module M00023, complete in this genome)
1) Chorismate <=> Anthranilate. Chorismate + Ammonia <=> Anthranilate + Pyruvate + H2O (R00985, EC 4.1.3.27). Catalysed by anthranilate synthase component I: 102703199, 102717333; anthranilate synthase component II: 102715467, 102720702. Alternatively: Chorismate + L-Glutamine <=> Anthranilate + Pyruvate + L-Glutamate (R00986, EC 4.1.3.27). Catalysed by anthranilate synthase component I: 102703199, 102717333; anthranilate synthase component II: 102715467, 102720702.
2) Anthranilate <=> N-(5-Phospho-D-ribosyl)anthranilate. N-(5-Phospho-D-ribosyl)anthranilate + Diphosphate <=> Anthranilate + 5-Phospho-alpha-D-ribose 1-diphosphate (R01073, EC 2.4.2.18). Catalysed by anthranilate phosphoribosyltransferase: 102720865.
3) N-(5-Phospho-D-ribosyl)anthranilate <=> 1-(2-Carboxyphenylamino)-1-deoxy-D-ribulose 5-phosphate (R03509, EC 5.3.1.24). Catalysed by phosphoribosylanthranilate isomerase: 102703657, 102705320.
4) 1-(2-Carboxyphenylamino)-1-deoxy-D-ribulose 5-phosphate <=> Indoleglycerol phosphate. 1-(2-Carboxyphenylamino)-1-deoxy-D-ribulose 5-phosphate <=> Indoleglycerol phosphate + CO2 + H2O (R03508, EC 4.1.1.48). Catalysed by indole-3-glycerol phosphate synthase: 102699891, 102701911, 102713570.
5) Indoleglycerol phosphate <=> L-Tryptophan. L-Serine + Indoleglycerol phosphate <=> L-Tryptophan + D-Glyceraldehyde 3-phosphate + H2O (R02722, EC 4.2.1.20). Catalysed by tryptophan synthase alpha chain: 102700254, 102719662; tryptophan synthase beta chain: 102707794; tryptophan synthase beta chain: 102705727.

## Ornithine biosynthesis, glutamate => ornithine (module M00028, complete in this genome)
1) L-Glutamate <=> N-Acetyl-L-glutamate. Acetyl-CoA + L-Glutamate <=> CoA + N-Acetyl-L-glutamate (R00259, EC 2.3.1.1). Catalysed by glutamate N-acetyltransferase / amino-acid N-acetyltransferase: 102718722; amino-acid N-acetyltransferase: 102701994, 102711002.
2) N-Acetyl-L-glutamate <=> N-Acetyl-L-glutamate 5-phosphate. ATP + N-Acetyl-L-glutamate <=> ADP + N-Acetyl-L-glutamate 5-phosphate (R02649, EC 2.7.2.8). Catalysed by acetylglutamate kinase: 102711692, 102718802.
3) N-Acetyl-L-glutamate 5-phosphate <=> N-Acetyl-L-glutamate 5-semialdehyde. N-Acetyl-L-glutamate 5-semialdehyde + Orthophosphate + NADP+ <=> N-Acetyl-L-glutamate 5-phosphate + NADPH + H+ (R03443, EC 1.2.1.38). Catalysed by N-acetyl-gamma-glutamyl-phosphate reductase: 102707102, 102708927.
4) N-Acetyl-L-glutamate 5-semialdehyde <=> N-Acetylornithine. N-Acetylornithine + 2-Oxoglutarate <=> N-Acetyl-L-glutamate 5-semialdehyde + L-Glutamate (R02283, EC 2.6.1.11). Catalysed by acetylornithine aminotransferase: 102702099.
5) N-Acetylornithine <=> L-Ornithine. N-Acetylornithine + H2O <=> Acetate + L-Ornithine (R00669, EC 3.5.1.14, 3.5.1.16). Catalysed by acetylornithine deacetylase: 102720678; aminoacylase: 102711640, 102713551. Alternatively: N-Acetylornithine + L-Glutamate <=> L-Ornithine + N-Acetyl-L-glutamate (R02282, EC 2.3.1.35). Catalysed by glutamate N-acetyltransferase / amino-acid N-acetyltransferase: 102718722.

## Pyrimidine degradation, uracil => beta-alanine, thymine => 3-aminoisobutanoate (module M00046, complete in this genome)
1) Uracil <=> 5,6-Dihydrouracil. 5,6-Dihydrouracil + NADP+ <=> Uracil + NADPH + H+ (R00978, EC 1.3.1.2). Catalysed by dihydropyrimidine dehydrogenase (NADP+): 102714808.
2) 5,6-Dihydrouracil <=> 3-Ureidopropionate. 5,6-Dihydrouracil + H2O <=> 3-Ureidopropionate (R02269, EC 3.5.2.2). Catalysed by dihydropyrimidinase: 102717673.
3) 3-Ureidopropionate <=> beta-Alanine. 3-Ureidopropionate + H2O <=> beta-Alanine + CO2 + Ammonia (R00905, EC 3.5.1.6). Catalysed by beta-ureidopropionase: 102710997.
4) New starting compound: Thymine <=> (R)-5,6-Dihydrothymine. (R)-5,6-Dihydrothymine + NADP+ <=> Thymine + NADPH + H+ (R01415, EC 1.3.1.2). Catalysed by dihydropyrimidine dehydrogenase (NADP+): 102714808.
5) (R)-5,6-Dihydrothymine <=> (R)-3-Ureidoisobutyrate. (R)-5,6-Dihydrothymine + H2O <=> (R)-3-Ureidoisobutyrate (R03055, EC 3.5.2.2). Catalysed by dihydropyrimidinase: 102717673.
6) (R)-3-Ureidoisobutyrate <=> (R)-3-Amino-2-methylpropanoate. (R)-3-Ureidoisobutyrate + H2O <=> (R)-3-Amino-2-methylpropanoate + CO2 + Ammonia (R04666, EC 3.5.1.6). Catalysed by beta-ureidopropionase: 102710997.

## Glyoxylate cycle (module M00012, complete in this genome)
1) Acetyl-CoA + Oxaloacetate <=> Citrate. Reaction R00351 (102713244, 102718424), as in step 1 of module M00009.
2) Citrate <=> cis-Aconitate. Reaction R01325 (102702923, 102713107), as in step 2 of module M00009.
3) cis-Aconitate <=> Isocitrate. Reaction R01900 (102702923, 102713107), as in step 2 of module M00009.
4) Isocitrate <=> Glyoxylate. Isocitrate <=> Succinate + Glyoxylate (R00479, EC 4.1.3.1). Catalysed by isocitrate/methylisocitrate lyase: 102709097.
5) Acetyl-CoA + Glyoxylate <=> (S)-Malate. (S)-Malate + CoA <=> Acetyl-CoA + H2O + Glyoxylate (R00472, EC 2.3.3.9). Catalysed by malate synthase: 102715015.
6) (S)-Malate <=> Oxaloacetate. Reaction R00342 (102703118, 102703924, 102702243, 102707349, 102709177, 102715412, 102715434, 102717505, 102722595), as in step 10 of module M00009.

## Threonine biosynthesis, aspartate => homoserine => threonine (module M00018, complete in this genome)
1) L-Aspartate <=> 4-Phospho-L-aspartate. Reaction R00480 (102707481, 102716143, 102717401, 102699339, 102715505), as in step 1 of module M00527.
2) 4-Phospho-L-aspartate <=> L-Aspartate 4-semialdehyde. Reaction R02291 (102722004), as in step 2 of module M00527.
3) L-Aspartate 4-semialdehyde <=> L-Homoserine. L-Homoserine + NAD+ <=> L-Aspartate 4-semialdehyde + NADH + H+ (R01773, EC 1.1.1.3). Catalysed by homoserine dehydrogenase: 102709699; bifunctional aspartokinase / homoserine dehydrogenase 1: 102699339, 102715505. Alternatively: L-Homoserine + NADP+ <=> L-Aspartate 4-semialdehyde + NADPH + H+ (R01775, EC 1.1.1.3). Catalysed by homoserine dehydrogenase: 102709699; bifunctional aspartokinase / homoserine dehydrogenase 1: 102699339, 102715505.
4) L-Homoserine <=> O-Phospho-L-homoserine. ATP + L-Homoserine <=> ADP + O-Phospho-L-homoserine (R01771, EC 2.7.1.39). Catalysed by homoserine kinase: 102708036.
5) O-Phospho-L-homoserine <=> L-Threonine. O-Phospho-L-homoserine + H2O <=> L-Threonine + Orthophosphate (R01466, EC 4.2.3.1). Catalysed by threonine synthase: 102714593, 102719210.

## C4-dicarboxylic acid cycle, NAD - malic enzyme type (module M00171, complete in this genome)
1) Phosphoenolpyruvate <=> Oxaloacetate. Orthophosphate + Oxaloacetate <=> H2O + Phosphoenolpyruvate + CO2 (R00345, EC 4.1.1.31). Catalysed by phosphoenolpyruvate carboxylase: 102700381, 102703887, 102708123, 102709305, 102709779, 102711100.
2) Oxaloacetate <=> L-Aspartate. L-Aspartate + 2-Oxoglutarate <=> Oxaloacetate + L-Glutamate (R00355, EC 2.6.1.1). Catalysed by aspartate aminotransferase, chloroplastic: 102701516; aspartate aminotransferase, cytoplasmic: 102702612; aspartate aminotransferase, mitochondrial: 102715862, 102716016.
3) L-Aspartate <=> Oxaloacetate. Reaction R00355 (102701516, 102702612, 102715862, 102716016), as in step 2 of module M00171.
4) Oxaloacetate <=> (S)-Malate. Reaction R00342 (102703118, 102703924, 102702243, 102707349, 102709177, 102715412, 102715434, 102717505, 102722595), as in step 10 of module M00009.
5) (S)-Malate <=> Pyruvate. (S)-Malate + NAD+ <=> Pyruvate + CO2 + NADH + H+ (R00214, EC 1.1.1.39). Catalysed by malate dehydrogenase (decarboxylating): 102709210, 102715868.
6) Pyruvate <=> L-Alanine. L-Alanine + 2-Oxoglutarate <=> Pyruvate + L-Glutamate (R00258, EC 2.6.1.2). Catalysed by alanine transaminase: 102705008, 102705284, 102712510, 102713101, 102722143; glutamate--glyoxylate aminotransferase: 102712276.
7) L-Alanine <=> Pyruvate. Reaction R00258 (102705008, 102705284, 102712510, 102713101, 102722143, 102712276), as in step 6 of module M00171.
8) Pyruvate <=> Phosphoenolpyruvate. ATP + Pyruvate + Orthophosphate <=> AMP + Phosphoenolpyruvate + Diphosphate (R00206, EC 2.7.9.1). Catalysed by pyruvate, orthophosphate dikinase: 102705327, 102711981.

## Pyrimidine deoxyribonucleotide biosynthesis, UDP => dTTP (module M00938, complete in this genome)
1) UDP <=> dUDP. Reaction R02018 (102705882, 102712823, 102703692, 102712731), as in step 7 of module M00053.
2) dUDP <=> dUTP. Reaction R02331 (102713577, 102715036, 102715809), as in step 8 of module M00053.
3) dUTP <=> dUMP. dUTP + H2O <=> dUMP + Diphosphate (R02100, EC 3.6.1.23). Catalysed by dUTP diphosphatase: 102707475.
4) dUMP <=> dTMP. dUMP + 5,10-Methylenetetrahydrofolate <=> Dihydrofolate + dTMP (R02101, EC 2.1.1.45). Catalysed by dihydrofolate reductase / thymidylate synthase: 102699594, 102706896.
5) dTMP <=> dTDP. ATP + dTMP <=> ADP + dTDP (R02094, EC 2.7.4.9). Catalysed by dTMP kinase: 102708264.
6) dTDP <=> dTTP. ATP + dTDP <=> ADP + dTTP (R02093, EC 2.7.4.6). Catalysed by nucleoside-diphosphate kinase: 102713577, 102715036, 102715809.

## Thiamine biosynthesis, plants, AIR (+ NAD+) => TMP/thiamine/TPP (module M00897, complete in this genome)
1) Glycine + NAD+ <=> ADP-5-ethyl-4-methylthiazole-2-carboxylate. NAD+ + Glycine + [Protein]-L-cysteine <=> ADP-5-ethyl-4-methylthiazole-2-carboxylate + Nicotinamide + [Protein]-dehydroalanine + 3 H2O (R10685, EC 2.4.2.60). Catalysed by cysteine-dependent adenosine diphosphate thiazole synthase: 102709384.
2) ADP-5-ethyl-4-methylthiazole-2-carboxylate <=> 2-(2-Carboxy-4-methylthiazol-5-yl)ethyl phosphate. Reaction R10711. No gene is listed for this step.
3) New starting compound: Aminoimidazole ribotide <=> 4-Amino-2-methyl-5-(phosphooxymethyl)pyrimidine. Aminoimidazole ribotide + S-Adenosyl-L-methionine <=> 4-Amino-2-methyl-5-(phosphooxymethyl)pyrimidine + 5'-Deoxyadenosine + L-Methionine + Formate + CO (R03472, EC 4.1.99.17). Catalysed by phosphomethylpyrimidine synthase: 102711789.
4) 4-Amino-2-methyl-5-(phosphooxymethyl)pyrimidine <=> 4-Amino-5-hydroxymethyl-2-methylpyrimidine diphosphate. ATP + 4-Amino-2-methyl-5-(phosphooxymethyl)pyrimidine <=> ADP + 4-Amino-5-hydroxymethyl-2-methylpyrimidine diphosphate (R04509, EC 2.7.4.7). Catalysed by hydroxymethylpyrimidine kinase / phosphomethylpyrimidine kinase / thiamine-phosphate diphosphorylase: 102701683.
5) 4-Amino-5-hydroxymethyl-2-methylpyrimidine diphosphate + 2-(2-Carboxy-4-methylthiazol-5-yl)ethyl phosphate <=> Thiamin monophosphate. 4-Amino-5-hydroxymethyl-2-methylpyrimidine diphosphate + 2-(2-Carboxy-4-methylthiazol-5-yl)ethyl phosphate <=> Thiamin monophosphate + Diphosphate + CO2 (R10712, EC 2.5.1.3). Catalysed by hydroxymethylpyrimidine kinase / phosphomethylpyrimidine kinase / thiamine-phosphate diphosphorylase: 102701683.
6) Thiamin monophosphate <=> Thiamine. Thiamin monophosphate + H2O <=> Thiamine + Orthophosphate (R02135, EC 3.1.3.100). Catalysed by ribosome biogenesis GTPase / thiamine phosphate phosphatase: 102708984; thiamine phosphate phosphatase / amino-HMP aminohydrolase: 102703993.
7) Thiamine <=> Thiamin diphosphate. ATP + Thiamine <=> AMP + Thiamin diphosphate (R00619, EC 2.7.6.2). Catalysed by thiamine pyrophosphokinase: 102715115, 102717192.

## Guanine ribonucleotide biosynthesis, IMP => GDP,GTP (module M00050, complete in this genome)
1) IMP <=> Xanthosine 5'-phosphate. IMP + NAD+ + H2O <=> Xanthosine 5'-phosphate + NADH + H+ (R01130, EC 1.1.1.205). Catalysed by IMP dehydrogenase: 102720587.
2) Xanthosine 5'-phosphate <=> GMP. ATP + Xanthosine 5'-phosphate + Ammonia <=> AMP + Diphosphate + GMP (R01230, EC 6.3.5.2). Catalysed by GMP synthase (glutamine-hydrolysing): 102705458. Alternatively: ATP + Xanthosine 5'-phosphate + L-Glutamine + H2O <=> AMP + Diphosphate + GMP + L-Glutamate (R01231, EC 6.3.5.2). Catalysed by GMP synthase (glutamine-hydrolysing): 102705458.
3) GMP <=> GDP. ATP + GMP <=> ADP + GDP (R00332, EC 2.7.4.8). Catalysed by guanylate kinase: 102707571, 102709228.
4) GDP <=> GTP. ATP + GDP <=> ADP + GTP (R00330, EC 2.7.4.6). Catalysed by nucleoside-diphosphate kinase: 102713577, 102715036, 102715809.

## Pyrimidine ribonucleotide biosynthesis, UMP => UDP/UTP,CDP/CTP (module M00052, complete in this genome)
1) UMP <=> UDP. ATP + UMP <=> ADP + UDP (R00158, EC 2.7.4.14, 2.7.4.22). Catalysed by uridylate kinase: 102722363; UMP-CMP kinase: 102700903, 102709434, 102716775, 102718754.
2) UDP <=> UTP. ATP + UDP <=> ADP + UTP (R00156, EC 2.7.4.6). Catalysed by nucleoside-diphosphate kinase: 102713577, 102715036, 102715809.
3) UTP <=> CTP. ATP + UTP + Ammonia <=> ADP + Orthophosphate + CTP (R00571, EC 6.3.4.2). Catalysed by CTP synthase: 102707493, 102710918, 102711025, 102718604. Alternatively: ATP + UTP + L-Glutamine + H2O <=> ADP + Orthophosphate + CTP + L-Glutamate (R00573, EC 6.3.4.2). Catalysed by CTP synthase: 102707493, 102710918, 102711025, 102718604.
4) CTP <=> CDP. ATP + CDP <=> ADP + CTP (R00570, EC 2.7.4.6). Catalysed by nucleoside-diphosphate kinase: 102713577, 102715036, 102715809.

## Flavanone biosynthesis, phenylalanine => naringenin (module M00137, complete in this genome)
1) L-Phenylalanine <=> trans-Cinnamate. Reaction R00697 (102709455, 102714183, 102715460, 102717957, 102718239, 102717680), as in step 1 of module M00039.
2) trans-Cinnamate <=> 4-Coumarate. Reaction R02253 (102710874, 102720399, 102720675), as in step 2 of module M00039.
3) 4-Coumarate <=> p-Coumaroyl-CoA. Reaction R01616 (102700731, 102702350, 102704165, 102706994, 102709430, 102709878, 102712977, 102713931, 102720574, 102720849, 102721287, 107304069, 107304070), as in step 4 of module M00039.
4) p-Coumaroyl-CoA <=> Naringenin chalcone. p-Coumaroyl-CoA + 3 Malonyl-CoA <=> Naringenin chalcone + 4 CoA + 3 CO2 (R01613, EC 2.3.1.74). Catalysed by chalcone synthase: 102700750, 102701691.
5) Naringenin chalcone <=> Naringenin. Naringenin <=> Naringenin chalcone (R02446, EC 5.5.1.6). Catalysed by chalcone isomerase: 102704469, 102709632, 102722986.

## Tyrosine degradation, tyrosine => homogentisate (module M00044, complete in this genome)
1) L-Tyrosine <=> 3-(4-Hydroxyphenyl)pyruvate. L-Tyrosine + 2-Oxoglutarate <=> 3-(4-Hydroxyphenyl)pyruvate + L-Glutamate (R00734, EC 2.6.1.1, 2.6.1.5, 2.6.1.9). Catalysed by aspartate aminotransferase, chloroplastic: 102701516; tyrosine aminotransferase: 102710536, 102714105, 102717663, 102721243; histidinol-phosphate aminotransferase: 102715732; aspartate aminotransferase, cytoplasmic: 102702612; aspartate aminotransferase, mitochondrial: 102715862, 102716016; bifunctional aspartate aminotransferase and glutamate/aspartate-prephenate aminotransferase: 102703547.
2) 3-(4-Hydroxyphenyl)pyruvate <=> Homogentisate. 3-(4-Hydroxyphenyl)pyruvate + Oxygen <=> Homogentisate + CO2 (R02521, EC 1.13.11.27). Catalysed by 4-hydroxyphenylpyruvate dioxygenase: 102717871.
3) Homogentisate <=> 4-Maleylacetoacetate. Homogentisate + Oxygen <=> 4-Maleylacetoacetate (R02519, EC 1.13.11.5). Catalysed by homogentisate 1,2-dioxygenase: 102711628.
4) 4-Maleylacetoacetate <=> 4-Fumarylacetoacetate (R03181, EC 5.2.1.2). Catalysed by maleylacetoacetate isomerase: 102704289, 102705484, 102706150, 102721517.
5) 4-Fumarylacetoacetate <=> Acetoacetate + Fumarate. Acetoacetate + Fumarate <=> 4-Fumarylacetoacetate + H2O (R01364, EC 3.7.1.2). Catalysed by fumarylacetoacetase: 102703837.

## NAD biosynthesis, aspartate => quinolinate => NAD (module M00115, complete in this genome)
1) L-Aspartate <=> Iminoaspartate. L-Aspartate + Oxygen <=> Iminoaspartate + Hydrogen peroxide (R00481, EC 1.4.3.16). Catalysed by L-aspartate oxidase: 102700401.
2) Iminoaspartate <=> Quinolinate. Quinolinate + 2 H2O + Orthophosphate <=> Iminoaspartate + Glycerone phosphate (R04292, EC 2.5.1.72). Catalysed by quinolinate synthase: 102722349.
3) Quinolinate <=> Nicotinate D-ribonucleotide. Nicotinate D-ribonucleotide + Diphosphate + CO2 <=> Quinolinate + 5-Phospho-alpha-D-ribose 1-diphosphate (R03348, EC 2.4.2.19). Catalysed by nicotinate-nucleotide pyrophosphorylase (carboxylating): 102718485.
4) Nicotinate D-ribonucleotide <=> Deamino-NAD+. ATP + Nicotinate D-ribonucleotide <=> Diphosphate + Deamino-NAD+ (R03005, EC 2.7.7.1, 2.7.7.18). Catalysed by nicotinamide mononucleotide adenylyltransferase: 102715455.
5) Deamino-NAD+ <=> NAD+. ATP + Deamino-NAD+ + L-Glutamine + H2O <=> AMP + Diphosphate + NAD+ + L-Glutamate (R00257, EC 6.3.5.1). Catalysed by NAD+ synthase (glutamine-hydrolysing): 102716793.

## Coenzyme A biosynthesis, pantothenate => CoA (module M00120, complete in this genome)
1) Pantothenate <=> D-4'-Phosphopantothenate. ATP + Pantothenate <=> ADP + D-4'-Phosphopantothenate (R03018, EC 2.7.1.33). Catalysed by type II pantothenate kinase: 102710793.
2) D-4'-Phosphopantothenate <=> (R)-4'-Phosphopantothenoyl-L-cysteine. ATP + D-4'-Phosphopantothenate + L-Cysteine <=> AMP + Diphosphate + (R)-4'-Phosphopantothenoyl-L-cysteine (R04230, EC 6.3.2.51). Catalysed by phosphopantothenate---cysteine ligase (ATP): 102705934, 102710850.
3) (R)-4'-Phosphopantothenoyl-L-cysteine <=> Pantetheine 4'-phosphate. (R)-4'-Phosphopantothenoyl-L-cysteine <=> Pantetheine 4'-phosphate + CO2 (R03269, EC 4.1.1.36). Catalysed by phosphopantothenoylcysteine decarboxylase: 102708625.
4) Pantetheine 4'-phosphate <=> Dephospho-CoA. ATP + Pantetheine 4'-phosphate <=> Diphosphate + Dephospho-CoA (R03035, EC 2.7.7.3). Catalysed by pantetheine-phosphate adenylyltransferase: 102722463, 102722690.
5) Dephospho-CoA <=> CoA. ATP + Dephospho-CoA <=> ADP + CoA (R00130, EC 2.7.1.24). Catalysed by dephospho-CoA kinase: 102718776.

## Biotin biosynthesis, pimeloyl-ACP/CoA => biotin (module M00123, complete in this genome)
1) Pimeloyl-[acyl-carrier protein] <=> 8-Amino-7-oxononanoate. Pimeloyl-[acyl-carrier protein] + L-Alanine <=> 8-Amino-7-oxononanoate + Acyl-carrier protein + CO2 (R10124, EC 2.3.1.47). Catalysed by 8-amino-7-oxononanoate synthase: 102704846, 102711187.
2) New starting compound: Pimeloyl-CoA <=> 8-Amino-7-oxononanoate. Pimeloyl-CoA + L-Alanine <=> 8-Amino-7-oxononanoate + CoA + CO2 (R03210, EC 2.3.1.47). Catalysed by 8-amino-7-oxononanoate synthase: 102704846, 102711187.
3) 8-Amino-7-oxononanoate <=> 7,8-Diaminononanoate. S-Adenosyl-L-methionine + 8-Amino-7-oxononanoate <=> S-Adenosyl-4-methylthio-2-oxobutanoate + 7,8-Diaminononanoate (R03231, EC 2.6.1.62). Catalysed by bifunctional dethiobiotin synthetase / spermidine---8-amino-7-oxononanoate transaminase: 102716523.
4) 7,8-Diaminononanoate <=> Dethiobiotin. ATP + 7,8-Diaminononanoate + CO2 <=> ADP + Orthophosphate + Dethiobiotin (R03182, EC 6.3.3.3). Catalysed by bifunctional dethiobiotin synthetase / spermidine---8-amino-7-oxononanoate transaminase: 102716523.
5) Dethiobiotin <=> Biotin. Dethiobiotin + Sulfur donor + 2 S-Adenosyl-L-methionine + 2 e- + 2 H+ <=> Biotin + 2 L-Methionine + 2 5'-Deoxyadenosine (R01078, EC 2.8.1.6). Catalysed by biotin synthase: 102707423.

## Sphingosine biosynthesis (module M00099, complete in this genome)
1) Palmitoyl-CoA <=> 3-Dehydrosphinganine. Palmitoyl-CoA + L-Serine <=> 3-Dehydrosphinganine + CoA + CO2 (R01281, EC 2.3.1.50). Catalysed by serine palmitoyltransferase: 102708966, 102710768, 102715353, 102715627, 102715901, 102720746.
2) 3-Dehydrosphinganine <=> Sphinganine. Sphinganine + NADP+ <=> 3-Dehydrosphinganine + NADPH + H+ (R02978, EC 1.1.1.102). Catalysed by 3-dehydrosphinganine reductase: 102703012.
3) Sphinganine <=> Dihydroceramide. Acyl-CoA + Sphinganine <=> CoA + Dihydroceramide (R06517, EC 2.3.1.291). Catalysed by ceramide synthase: 102702924.
4) Dihydroceramide <=> N-Acylsphingosine. Dihydroceramide + 2 Ferrocytochrome b5 + Oxygen + 2 H+ <=> N-Acylsphingosine + 2 Ferricytochrome b5 + 2 H2O (R06519, EC 1.14.19.17). Catalysed by sphingolipid 4-desaturase/C4-monooxygenase: 102705693.
5) N-Acylsphingosine <=> Sphingosine. N-Acylsphingosine + H2O <=> Fatty acid + Sphingosine (R01494, EC 3.5.1.23). Catalysed by neutral ceramidase: 102715249.

## N-glycan precursor trimming (module M00073, complete in this genome)
1) (Glc)3 (GlcNAc)2 (Man)9 (Asn)1 <=> (Glc)2 (GlcNAc)2 (Man)9 (Asn)1. H2O + G00009 <=> beta-D-Glucose + G00171 (R05979, EC 3.2.1.106). Catalysed by mannosyl-oligosaccharide glucosidase: 102711038.
2) (Glc)2 (GlcNAc)2 (Man)9 (Asn)1 <=> (Glc)1 (GlcNAc)2 (Man)9 (Asn)1. H2O + G00171 <=> D-Glucose + G00010 (R05980, EC 3.2.1.207). Catalysed by mannosyl-oligosaccharide alpha-1,3-glucosidase: 102701426.
3) (Glc)1 (GlcNAc)2 (Man)9 (Asn)1 <=> (GlcNAc)2 (Man)9 (Asn)1. H2O + G00010 <=> D-Glucose + G00011 (R05981, EC 3.2.1.207). Catalysed by mannosyl-oligosaccharide alpha-1,3-glucosidase: 102701426.
4) (GlcNAc)2 (Man)9 (Asn)1 <=> (GlcNAc)2 (Man)8 (Asn)1. H2O + G00011 <=> D-Mannose + G10694 (R06722, EC 3.2.1.209). Catalysed by endoplasmic reticulum Man9GlcNAc2 1,2-alpha-mannosidase: 102699961.
5) (GlcNAc)2 (Man)8 (Asn)1 <=> (GlcNAc)2 (Man)5 (Asn)1. G10694 + 3 H2O <=> G00012 + 3 D-Mannose (R12479, EC 3.2.1.113). Catalysed by mannosyl-oligosaccharide alpha-1,2-mannosidase: 102715848.

## Glycogen biosynthesis, glucose-1P => glycogen/starch (module M00854, complete in this genome)
1) D-Glucose 1-phosphate <=> UDP-glucose. UTP + D-Glucose 1-phosphate <=> Diphosphate + UDP-glucose (R00289, EC 2.7.7.64, 2.7.7.9). Catalysed by UTP--glucose-1-phosphate uridylyltransferase: 102702411, 102708027; UDP-sugar pyrophosphorylase: 102704348; UTP---glucose-1-phosphate uridylyltransferase: 102717713.
2) UDP-glucose <=> Amylose. UDP-glucose + Amylose <=> UDP + Amylose (R00292, EC 2.4.1.242). Catalysed by granule-bound starch synthase: 102717622, 102719729.
3) From the substrate of step 1: D-Glucose 1-phosphate <=> ADP-glucose. ATP + D-Glucose 1-phosphate <=> Diphosphate + ADP-glucose (R00948, EC 2.7.7.27). Catalysed by glucose-1-phosphate adenylyltransferase: 102702130, 102704411, 102713926, 102714462, 102718862, 102721029.
4) ADP-glucose <=> Amylose. ADP-glucose + Amylose <=> ADP + Amylose (R02421, EC 2.4.1.21, 2.4.1.242). Catalysed by starch synthase: 102705260, 102707041, 102709745, 102711693, 102713385, 102719262, 102719522, 102722184; granule-bound starch synthase: 102717622, 102719729.
5) Amylose <=> Starch (R02110, EC 2.4.1.18). Catalysed by 1,4-alpha-glucan branching enzyme: 102702855, 102704119, 102717718, 102722108.

## Molybdenum cofactor biosynthesis, GTP => molybdenum cofactor (module M00880, complete in this genome)
1) GTP <=> (8S)-3',8-Cyclo-7,8-dihydroguanosine 5'-triphosphate. GTP + S-Adenosyl-L-methionine + Reduced acceptor <=> (8S)-3',8-Cyclo-7,8-dihydroguanosine 5'-triphosphate + 5'-Deoxyadenosine + L-Methionine + Acceptor (R09394, EC 4.1.99.22). Catalysed by GTP 3',8-cyclase: 102704020.
2) (8S)-3',8-Cyclo-7,8-dihydroguanosine 5'-triphosphate <=> Precursor Z. (8S)-3',8-Cyclo-7,8-dihydroguanosine 5'-triphosphate + H2O <=> Precursor Z + Diphosphate (R11372, EC 4.6.1.17). Catalysed by cyclic pyranopterin monophosphate synthase: 102709833.
